One subsystem of SRR9275434.asm1 (Gibbons-Lab/2021_microbiome_course_data), a genome-scale metabolic model of an organism or community that the file does not name: 114 reactions and 6 genes.
The model file names no subsystems; reactions are grouped by the subsystem or pathway that their identifiers have in BiGG, VMH, KEGG or MetaCyc, so a group may be only a fragment of its pathway.

reaction | equation | compartment | EC | gene rule | PMID
23cAMP transport via diffusion (extracellular to periplasm) | 2',3'-Cyclic AMP [extracellular space] <-> 2',3'-Cyclic AMP [periplasm] | several | - | - | -
23cCMP transport via diffusion (extracellular to periplasm) | 2',3'-Cyclic CMP [extracellular space] <-> 2',3'-Cyclic CMP [periplasm] | several | - | - | -
23cGMP transport via diffusion (extracellular to periplasm) | 2',3'-Cyclic GMP [extracellular space] <-> 2',3'-Cyclic GMP [periplasm] | several | - | - | -
23cUMP transport via diffusion (extracellular to periplasm) | 2',3'-Cyclic UMP [extracellular space] <-> 2',3'-Cyclic UMP [periplasm] | several | - | - | -
LalaDgluMdap (tripeptide) transport via diffusion (extracellular to periplasm) | L-alanine-D-glutamate-meso-2,6-diaminoheptanedioate [extracellular space] <-> L-alanine-D-glutamate-meso-2,6-diaminoheptanedioate [periplasm] | several | - | - | -
LalaDgluMdapDala (pentapeptide) transport via diffusion (extracellular to periplasm) | L-alanine-D-glutamate-meso-2,6-diaminoheptanedioate-D-alanine [extracellular space] <-> L-alanine-D-glutamate-meso-2,6-diaminoheptanedioate-D-alanine [periplasm] | several | - | - | -
Acetate transport via diffusion (extracellular to periplasm) | Acetate [extracellular space] <-> Acetate [periplasm] | several | - | k141_41_18 | -
Adenine transport via diffusion (extracellular to periplasm) | Adenine [extracellular space] <-> Adenine [periplasm] | several | - | - | -
D-alanyl-D-alanine (DalaDala) transport via diffusion (extracellular to periplasm) | D-Alanyl-D-alanine [extracellular space] <-> D-Alanyl-D-alanine [periplasm] | several | - | - | -
L-alanine transport via diffusion (extracellular to periplasm) | L-Alanine [extracellular space] <-> L-Alanine [periplasm] | several | - | - | -
GlcNAc-anhMurNAc transport via diffusion (extracellular to periplasm) | N-Acetyl-D-glucosamine(anhydrous)N-Acetylmuramic acid [extracellular space] <-> N-Acetyl-D-glucosamine(anhydrous)N-Acetylmuramic acid [periplasm] | several | - | - | -
L-arginine transport via diffusion (extracellular to periplasm) | L-Arginine [extracellular space] <-> L-Arginine [periplasm] | several | - | - | -
L-asparagine transport via diffusion (extracellular to periplasm) | L-Asparagine [extracellular space] <-> L-Asparagine [periplasm] | several | - | - | -
Arsenite transport via diffusion (extracellular to periplasm) | Arsenite [extracellular space] <-> Arsenite [periplasm] | several | - | - | -
Butyrate transport via diffusion (extracellular to periplasm) | Butyrate (n-C4:0) [extracellular space] <-> Butyrate (n-C4:0) [periplasm] | several | - | k141_41_18 | -
Calcium (Ca+2) transport via diffusion (extracellular to periplasm) | Calcium [extracellular space] <-> Calcium [periplasm] | several | 3.6.3.8 | k141_41_18 | -
Cadmium (Cd+2) transport via diffusion (extracellular to periplasm) | Cadmium [extracellular space] <-> Cadmium [periplasm] | several | - | k141_41_18 | -
Choline transport via diffusion (extracellular to periplasm) | Choline [extracellular space] <-> Choline [periplasm] | several | - | - | -
Cellobiose transport transport via diffusion extracellular to periplasm | Cellobiose [extracellular space] <-> Cellobiose [periplasm] | several | - | - | -
Chloride (Cl-1) transport via diffusion (extracellular to periplasm) | Chloride [extracellular space] <-> Chloride [periplasm] | several | - | k141_41_18 | -
Chloramphenicol transport via diffusion (extracellular to periplasm) | Chloramphenicol [extracellular space] <-> Chloramphenicol [periplasm] | several | - | - | -
CO2 transport via diffusion (extracellular to periplasm) | CO2 [extracellular space] <-> CO2 [periplasm] | several | - | k141_41_18 (can also be spontaneous) | -
Cobalt (Co+2) transport via diffusion (extracellular to periplasm) | Co2+ [extracellular space] <-> Co2+ [periplasm] | several | - | k141_41_18 | -
L-carnitine transport via diffusion (extracellular to periplasm) | L-Carnitine [extracellular space] <-> L-Carnitine [periplasm] | several | - | - | -
Copper (Cu+2) transport via diffusion (extracellular to periplasm) | Copper [extracellular space] <-> Copper [periplasm] | several | - | k141_41_18 | -
D-Alanine transport via diffusion (extracellular to periplasm) | D-Alanine [extracellular space] <-> D-Alanine [periplasm] | several | - | - | -
DAMP transport via diffusion (extracellular to periplasm) | DAMP [extracellular space] <-> DAMP [periplasm] | several | - | - | -
D-arabinose transport via diffusion (extracellular to periplasm) | D Arabinose [extracellular space] <-> D Arabinose [periplasm] | several | - | - | -
Decanoate transport via diffusion (extracellular to periplasm) | Decanoate (n-C10:0) [extracellular space] <-> Decanoate (n-C10:0) [periplasm] | several | - | - | -
DCMP transport via diffusion (extracellular to periplasm) | DCMP [extracellular space] <-> DCMP [periplasm] | several | - | - | -
DGMP transport via diffusion (extracellular to periplasm) | DGMP [extracellular space] <-> DGMP [periplasm] | several | - | - | -
DIMP transport via diffusion (extracellular to periplasm) | DIMP C10H12N4O7P [extracellular space] <-> DIMP C10H12N4O7P [periplasm] | several | - | - | -
Doxorubicin transport via diffusion (extracellular to periplasm) | Doxorubicin [extracellular space] <-> Doxorubicin [periplasm] | several | - | - | -
Deoxyribose transport via diffusion extracellular to periplasm | Deoxyribose [extracellular space] <-> Deoxyribose [periplasm] | several | - | - | -
DTMP transport via diffusion (extracellular to periplasm) | DTMP [extracellular space] <-> DTMP [periplasm] | several | - | - | -
DUMP transport via diffusion (extracellular to periplasm) | DUMP [extracellular space] <-> DUMP [periplasm] | several | - | - | -
D-lactate transport via diffusion (extracellular to periplasm) | D-Lactate [extracellular space] <-> D-Lactate [periplasm] | several | - | - | -
Ethanol transport via diffusion (extracellular to periplasm) | Ethanol [extracellular space] <-> Ethanol [periplasm] | several | - | k141_41_18 | -
Iron (II) transport via diffusion (extracellular to periplasm) | Fe2+ [extracellular space] <-> Fe2+ [periplasm] | several | - | k141_129_75 or k141_41_18 | -
Iron (III) transport via diffusion (extracellular to periplasm) | Iron (Fe3+) [extracellular space] <-> Iron (Fe3+) [periplasm] | several | - | k141_41_18 | -
Formate transport via diffusion (extracellular to periplasm) | Formate [extracellular space] <-> Formate [periplasm] | several | - | k141_41_18 | -
D-fructose transport via diffusion (extracellular to periplasm) | D-Fructose [extracellular space] <-> D-Fructose [periplasm] | several | - | - | -
L-fucose transport via diffusion (extracellular to periplasm) | L-Fucose [extracellular space] <-> L-Fucose [periplasm] | several | - | - | -
Fusidic acid transport via diffusion (extracellular to periplasm) | Fusidic acid [extracellular space] <-> Fusidic acid [periplasm] | several | - | - | -
Glycerophoglycerol transport via diffusion (extracellular to periplasm) | Glycerophosphoglycerol [extracellular space] <-> Glycerophosphoglycerol [periplasm] | several | - | - | -
Beta D-galactose transport via diffusion (extracellular to periplasm) | Beta D-Galactose [extracellular space] <-> Beta D-Galactose [periplasm] | several | - | - | -
D-galactarte transport via diffusion (extracellular to periplasm) | D-Galactarate [extracellular space] <-> D-Galactarate [periplasm] | several | - | - | -
D-galacturonate transport via diffusion (extracellular to periplasm) | D-Galacturonate [extracellular space] <-> D-Galacturonate [periplasm] | several | - | k141_41_18 | -
D-glucuronat transport via diffusion (extracellular to periplasm) | D-Glucuronate [extracellular space] <-> D-Glucuronate [periplasm] | several | - | k141_41_18 | -
L-glutamine transport via diffusion (extracellular to periplasm) | L-Glutamine [extracellular space] <-> L-Glutamine [periplasm] | several | - | - | -
L-glutamate transport via diffusion (extracellular to periplasm) | L-Glutamate [extracellular space] <-> L-Glutamate [periplasm] | several | - | - | -
Glycine betaine transport via diffusion (extracellular to periplasm) | Glycine betaine [extracellular space] <-> Glycine betaine [periplasm] | several | - | - | -
Glycolate transport via diffusion (extracellular to periplasm) | Glycolate [extracellular space] <-> Glycolate [periplasm] | several | - | - | -
Glycerol transport via diffusion (extracellular to periplasm) | Glycerol [extracellular space] <-> Glycerol [periplasm] | several | - | k141_41_18 | -
Hydrogen peroxide transport via diffusion (external) | Hydrogen peroxide [extracellular space] <-> Hydrogen peroxide [periplasm] | several | - | none (spontaneous) | -
H2O transport via diffusion (extracellular to periplasm) | H2O [extracellular space] <-> H2O [periplasm] | several | - | k141_41_18 (can also be spontaneous) | -
H2s transport via diffusion (extracellular to periplasm) | Hydrogen sulfide [extracellular space] <-> Hydrogen sulfide [periplasm] | several | - | - | -
Hydrogen transport via diffusion (extracellular to periplasm) | Hydrogen [extracellular space] <-> Hydrogen [periplasm] | several | - | k141_41_18 or (k141_33_101 and k141_33_99) | -
L-histidine transport via diffusion (extracellular to periplasm) | L-Histidine [extracellular space] <-> L-Histidine [periplasm] | several | - | - | -
Hexanoate transport via diffusion (extracellular to periplasm) | Hexanoate (n-C6:0) [extracellular space] <-> Hexanoate (n-C6:0) [periplasm] | several | - | - | -
Hypoxanthine transport via diffusion (extracellular to periplasm) | Hypoxanthine [extracellular space] <-> Hypoxanthine [periplasm] | several | - | k141_41_18 | -
Proton transport via diffusion (extracellular to periplasm) | H+ [extracellular space] <-> H+ [periplasm] | several | - | k141_41_18 | -
L-isoleucine transport via diffusion (extracellular to periplasm) | L-Isoleucine [extracellular space] <-> L-Isoleucine [periplasm] | several | - | k141_41_18 | -
IMP transport via diffusion (extracellular to periplasm) | IMP [extracellular space] <-> IMP [periplasm] | several | - | - | -
Indole transport via diffusion (extracellular to periplasm) | Indole [extracellular space] <-> Indole [periplasm] | several | - | - | -
Potassium transport via diffusion (extracellular to periplasm) | Potassium [extracellular space] <-> Potassium [periplasm] | several | - | k141_41_18 | -
L-alanyl-D-glutamate transport via diffusion (extracellular to periplasm) | L-alanine-D-glutamate [extracellular space] <-> L-alanine-D-glutamate [periplasm] | several | - | - | -
L-alanyl-L-glutamate transport via diffusion (extracellular to periplasm) | L-alanine-L-glutamate [extracellular space] <-> L-alanine-L-glutamate [periplasm] | several | - | - | -
L-leucine transport via diffusion (extracellular to periplasm) | L-Leucine [extracellular space] <-> L-Leucine [periplasm] | several | - | k141_41_18 | -
L-lysine transport via diffusion (extracellular to periplasm) | L-Lysine [extracellular space] <-> L-Lysine [periplasm] | several | - | k141_41_18 | -
L-Lyxose transport via diffusion (extracellular to periplasm) | L-Lyxose [extracellular space] <-> L-Lyxose [periplasm] | several | - | - | -
L-lactate transport via diffusion (extracellular to periplasm) | L-Lactate [extracellular space] <-> L-Lactate [periplasm] | several | - | - | -
D-mannose transport via diffusion (extracellular to periplasm) | D-Mannose [extracellular space] <-> D-Mannose [periplasm] | several | - | - | -
Methanol transport via diffusion (extracellular to periplasm) | Methanol [extracellular space] <-> Methanol [periplasm] | several | - | k141_41_18 (can also be spontaneous) | -
L-methionine transport via diffusion (extracellular to periplasm) | L-Methionine [extracellular space] <-> L-Methionine [periplasm] | several | - | - | -
Magnesium (Mg+2) transport via diffusion (extracellular to periplasm) | Magnesium [extracellular space] <-> Magnesium [periplasm] | several | - | k141_35_131 or k141_41_18 | -
Manganese (Mn+2) transport via diffusion (extracellular to periplasm) | Manganese [extracellular space] <-> Manganese [periplasm] | several | - | k141_41_18 | -
Molybdate transport via diffusion (extracellular to periplasm) | Molybdate [extracellular space] <-> Molybdate [periplasm] | several | - | k141_41_18 | -
Methanesulfonate transport via diffusion (extracellular to periplasm) | Methanesulfonate [extracellular space] <-> Methanesulfonate [periplasm] | several | - | k141_41_18 | -
Sodium transport via diffusion (extracellular to periplasm) | Sodium [extracellular space] <-> Sodium [periplasm] | several | - | k141_41_18 | -
Ammonia transport via diffusion (extracellular to periplasm) | Ammonium [extracellular space] <-> Ammonium [periplasm] | several | - | k141_41_18 (can also be spontaneous) | -
Nickel transport via diffusion (extracellular to periplasm) | Nickel [extracellular space] <-> Nickel [periplasm] | several | - | k141_41_18 | -
Nitrite transport via diffusion (extracellular to periplasm) | Nitrite [extracellular space] <-> Nitrite [periplasm] | several | - | k141_41_18 | -
Nitrate transport via diffusion (extracellular to periplasm) | Nitrate [extracellular space] <-> Nitrate [periplasm] | several | - | k141_41_18 | -
Oxygen transport via diffusion (extracellular to periplasm) | O2 [extracellular space] <-> O2 [periplasm] | several | - | none (spontaneous) | -
Octanoate transport via diffusion (extracellular to periplasm) | Octanoate (n-C8:0) [extracellular space] <-> Octanoate (n-C8:0) [periplasm] | several | - | - | -
Ornithine transport via diffusion (extracellular to periplasm) | Ornithine [extracellular space] <-> Ornithine [periplasm] | several | - | - | -
Phenethylacetaldehyde transport via diffusion (extracellular to periplasm) | Phenylacetaldehyde [extracellular space] <-> Phenylacetaldehyde [periplasm] | several | - | - | -
Phenethylamine transport via diffusion (extracellular to periplasm) | Phenethylamine [extracellular space] <-> Phenethylamine [periplasm] | several | - | - | -
Phosphate transport via diffusion (extracellular to periplasm) | Phosphate [extracellular space] <-> Phosphate [periplasm] | several | - | k141_41_18 | -
Propionate transport via diffusion | Propionate (n-C3:0) [extracellular space] <-> Propionate (n-C3:0) [periplasm] | several | - | k141_41_18 | -
L-Prolinylglycine transport via diffusion (extracellular to periplasm) | L-Prolinylglycine [extracellular space] <-> L-Prolinylglycine [periplasm] | several | - | - | -
L-proline transport via diffusion (extracellular to periplasm) | L-Proline [extracellular space] <-> L-Proline [periplasm] | several | - | - | -
Pyruvate transport via diffusion (extracellular to periplasm) | Pyruvate [extracellular space] <-> Pyruvate [periplasm] | several | - | k141_41_18 | -
Ribose transport via diffusion (extracellular to periplasm) | D-Ribose [extracellular space] <-> D-Ribose [periplasm] | several | - | - | -
L-rhamnose transport via diffusion (extracellular to periplasm) | L-Rhamnose [extracellular space] <-> L-Rhamnose [periplasm] | several | - | - | -
Selenate transport via diffusion (extracellular to periplasm) | Selenate [extracellular space] <-> Selenate [periplasm] | several | - | - | -
L-serine transport via diffusion (extracellular to periplasm) | L-Serine [extracellular space] <-> L-Serine [periplasm] | several | - | - | -
Selenite transport via diffusion (extracellular to periplasm) | Selenite [extracellular space] <-> Selenite [periplasm] | several | - | - | -
Sulfite transport via diffusion (extracellular to periplasm) | Sulfite [extracellular space] <-> Sulfite [periplasm] | several | - | k141_41_18 | -
Sulfate transport via diffusion (extracellular to periplasm) | Sulfate [extracellular space] <-> Sulfate [periplasm] | several | - | k141_11_45 or k141_41_18 | -
Sucrose transport transport via diffusion (extracellular to periplasm) | Sucrose [extracellular space] <-> Sucrose [periplasm] | several | - | - | -
Taurine transport via diffusion (extracellular to periplasm) | Taurine [extracellular space] <-> Taurine [periplasm] | several | - | k141_41_18 | -
L-threonine transport via diffusion (extracellular to periplasm) | L-Threonine [extracellular space] <-> L-Threonine [periplasm] | several | - | - | -
Trehalose transport via diffusion (extracellular to periplasm) | Trehalose [extracellular space] <-> Trehalose [periplasm] | several | - | - | -
Thiosulfate transport via diffusion (extracellular to periplasm) | Thiosulfate [extracellular space] <-> Thiosulfate [periplasm] | several | - | k141_41_18 | -
Tetracycline transport via diffusion (extracellular to periplasm) | Tetracycline [extracellular space] <-> Tetracycline [periplasm] | several | - | - | -
UDP-N-acetyl-D-glucosamine transport via diffusion (extracellular to periplasm) | UDP-N-acetyl-D-glucosamine [extracellular space] <-> UDP-N-acetyl-D-glucosamine [periplasm] | several | - | - | -
Uric acid transport | Urate [extracellular space] <-> Urate [periplasm] | several | - | - | -
Uracil transport via diffusion (extracellular to periplasm) | Uracil [extracellular space] <-> Uracil [periplasm] | several | - | - | -
L-valine transport via diffusion (extracellular to periplasm) | L-Valine [extracellular space] <-> L-Valine [periplasm] | several | - | k141_41_18 | -
XMP transport via diffusion (extracellular to periplasm) | Xanthosine 5'-phosphate [extracellular space] <-> Xanthosine 5'-phosphate [periplasm] | several | - | - | -
D-xylose transport via diffusion (extracellular to periplasm) | D-Xylose [extracellular space] <-> D-Xylose [periplasm] | several | - | - | -
Zinc (Zn+2) transport via diffusion (extracellular to periplasm) | Zinc [extracellular space] <-> Zinc [periplasm] | several | - | k141_41_18 | -

Subsystem: Transport, Outer Membrane Porin